# Cardiolipin Biosynthesis CL(13:0/13:0/18:2(9Z,11Z)/i-22:0) (SMP0225180, PW226874)

Organism: Homo sapiens
Category: Metabolite Pathway / Metabolic

## Description
Cardiolipin (CL) is an important component of the inner mitochondrial membrane where it constitutes about 20% of the total lipid composition. It is essential for the optimal function of numerous enzymes that are involved in mitochondrial energy metabolism (Wikipedia). Cardiolipin biosynthesis occurs mainly in the mitochondria, but there also exists an alternative synthesis route for CDP-diacylglycerol that takes place in the endoplasmic reticulum. This second route may supplement this pathway. All membrane-localized enzymes are coloured dark green in the image. First, dihydroxyacetone phosphate (or glycerone phosphate) from glycolysis is used by the cytosolic enzyme glycerol-3-phosphate dehydrogenase [NAD(+)] to synthesize sn-glycerol 3-phosphate. Second, the mitochondrial outer membrane enzyme glycerol-3-phosphate acyltransferase esterifies an acyl-group to the sn-1 position of sn-glycerol 3-phosphate to form 1-acyl-sn-glycerol 3-phosphate (lysophosphatidic acid or LPA). Third, the enzyme 1-acyl-sn-glycerol-3-phosphate acyltransferase converts LPA into phosphatidic acid (PA or 1,2-diacyl-sn-glycerol 3-phosphate) by esterifying an acyl-group to the sn-2 position of the glycerol backbone. PA is then transferred to the inner mitochondrial membrane to continue cardiolipin synthesis. Fourth, magnesium-dependent phosphatidate cytidylyltransferase catalyzes the conversion of PA into CDP-diacylglycerol. Fifth, CDP-diacylglycerol--glycerol-3-phosphate 3-phosphatidyltransferase synthesizes phosphatidylglycerophosphate (PGP). Sixth, phosphatidylglycerophosphatase and protein-tyrosine phosphatase dephosphorylates PGP to form phosphatidylglycerol (PG). Last, cardiolipin synthase catalyzes the synthesis of cardiolipin by transferring a phosphatidyl group from a second CDP-diacylglycerol to PG. It requires a divalent metal cation cofactor.

## Proteins
Glycerol-3-phosphate dehydrogenase [NAD(+)], cytoplasmic (GPD1, P21695); 1-Acyl-sn-glycerol-3-phosphate acyltransferase epsilon (AGPAT5, Q9NUQ2); Phosphatidate cytidylyltransferase 2 (CDS2, O95674); CDP-diacylglycerol--glycerol-3-phosphate 3-phosphatidyltransferase, mitochondrial (PGS1, Q32NB8); Phosphatidylglycerophosphatase and protein-tyrosine phosphatase 1 (PTPMT1, Q8WUK0); Cardiolipin synthase (CRLS1, Q9UJA2); Glycerol-3-phosphate acyltransferase

## Genes in the diagram
GPAM

## Metabolites
CDP-DG(18:2(9Z,11Z)/i-22:0); Coenzyme A; Cytidine monophosphate; Cytidine triphosphate; Dihydroxyacetone phosphate; Glycerol 3-phosphate; Hydrogen Ion; NAD; NADH; PG(16:0/16:0); Phosphate; Pyrophosphate; Tridecanoyl-CoA; Water

## Reactions among these elements
1. Dihydroxyacetone phosphate + NADH => Glycerol 3-phosphate + NAD; catalyst: Glycerol-3-phosphate dehydrogenase [NAD(+)], cytoplasmic (GPD1)

## References
PMID 16678169, PMID 21173190, PMID 22409430, PMID 18238778, PMID 16460752, PMID 24549054, PMID 7772607, PMID 14702039, PMID 17974005